Glycerol Metabolism (SMP0423862)

Organism: Neisseria flavescens SK114
Category: Metabolite Pathway / Metabolic
Propagated by homology from SMP0000931

Summary:
Glycerol metabolism starts with glycerol is introduced into the cytoplasm through a glycerol channel GlpF Glycerol is then phosphorylated through an ATP mediated glycerol kinase resulting in a Glycerol 3-phosphate. This compound can also be obtained through a glycerophosphodiester reacting with water through a glycerophosphoryl diester phosphodiesterase or it can also be introduced into the cytoplasm through a glycerol-3-phosphate:phosphate antiporter. Glycerol 3-phosphate is then metabolized into a dihydroxyacetone phosphate in both aerobic or anaerobic conditions. In anaerobic conditions the metabolism is done through the reaction of glycerol 3-phosphate with a menaquinone mediated by a glycerol-3-phosphate dehydrogenase protein complex. In aerobic conditions, the metabolism is done through the reaction of glycerol 3-phosphate with ubiquinone mediated by a glycerol-3-phosphate dehydrogenase [NAD(P]+]. Dihydroxyacetone phosphate is then introduced into the fructose metabolism by turning a dihydroxyacetone into an isomer through a triosephosphate isomerase resulting in a D-glyceraldehyde 3-phosphate which in turn reacts with a phosphate through a NAD dependent Glyceraldehyde 3-phosphate dehydrogenase resulting in a glyceric acid 1,3-biphosphate. This compound is desphosphorylated by a phosphoglycerate kinase resulting in a 3-phosphoglyceric acid.This compound in turn can either react with a 2,3-bisphosphoglycerate-independent phosphoglycerate mutase or a 2,3-bisphosphoglycerate-independent phosphoglycerate mutase resulting in a 2-phospho-D-glyceric acid. This compound interacts with an enolase resulting in a phosphoenolpyruvic acid and water. Phosphoenolpyruvic acid can react either through a AMP driven phosphoenoylpyruvate synthase or a ADP driven pyruvate kinase protein complex resulting in a pyruvic acid. Pyruvic acid reacts with CoA through a NAD driven pyruvate dehydrogenase complex resulting in a carbon dioxide and a Acetyl-CoA which gets incorporated into the TCA cycle pathway.